Vitamin B6 metabolism in Faecalibacterium cf. prausnitzii KLE1255
Subsystem of AGORA 1.03 Faecalibacterium cf. prausnitzii KLE1255, a genome-scale metabolic model of Faecalibacterium cf. prausnitzii KLE1255. It holds 8 reactions and 5 genes.

1. Erythrose 4-phosphate dehydrogenase, EC 1.2.1.72
   D-Erythrose 4-phosphate + H2O + NAD+ <=> 4-Phospho-D-erythronate + 2 H+ + NADH  (cytosol)
   Genes: 748224.3.peg.2363

2. O-Phospho-4-hydroxy-L-threonine:2-oxoglutarate aminotransferase, EC 2.6.1.52
   L-glutamate(1-) + 2-Oxo-3-hydroxy-4-phosphobutanoate <=> 2-Oxoglutarate + O-Phospho-4-hydroxy-L-threonine  (cytosol)
   Genes: 748224.3.peg.1851

3. 4-Hydroxy-L-threonine synthase, EC 4.2.3, 4.2.3.1
   H2O + O-Phospho-4-hydroxy-L-threonine => 4-Hydroxy-L-threonine + phosphate  (cytosol)
   Genes: 748224.3.peg.1235

4. NAD-dependent threonine 4-phosphate dehydrogenase
   NAD+ + O-Phospho-4-hydroxy-L-threonine <=> 2-Amino-3-oxo-4-phosphonooxybutyrate + H+ + NADH  (cytosol)
   Genes: 748224.3.peg.1004

5. 4-hydroxythreonine-4-phosphate dehydrogenase
   2-Amino-3-oxo-4-phosphonooxybutyrate + H+ => 3-Amino-2-oxopropyl phosphate + CO2  (cytosol)

6. Pyridoxamine Kinase, EC 2.7.1.35
   ATP + Pyridoxamine => ADP + H+ + Pyridoxamine 5-phosphate  (cytosol)
   Genes: 748224.3.peg.2025

7. Pyridoxal Kinase, EC 2.7.1.35
   ATP + Pyridoxal => ADP + H+ + Pyridoxal 5-phosphate  (cytosol)
   Genes: 748224.3.peg.2025

8. Pyridoxine Kinase, EC 2.7.1.35
   ATP + Pyridoxine => ADP + H+ + Pyridoxine 5-phosphate  (cytosol)
   Genes: 748224.3.peg.2025

Genes: 748224.3.peg.1235, 748224.3.peg.2363, 748224.3.peg.1851, 748224.3.peg.1004, 748224.3.peg.2025